34073.0 (lanl/friendlyNets): Cysteine and methionine metabolism
Organism: Variovorax paradoxus
19 reactions and 35 genes.
The model file names no subsystems; reactions are grouped by the subsystem or pathway that their identifiers have in BiGG, VMH, KEGG or MetaCyc, so a group may be only a fragment of its pathway.

1. acetyl-CoA:L-serine O-acetyltransferase, EC 2.3.1.30
   Acetyl-CoA + L-Serine => CoA + O-Acetyl-L-serine  (cytosol)
   Genes: UKI05065.1 or UKI10834.1

2. O3-acetyl-L-serine:hydrogen-sulfide 2-amino-2-carboxyethyltransferase, EC 2.5.1.47, 2.5.1.65
   H2S + O-Acetyl-L-serine => Acetate + L-Cysteine  (cytosol)
   Genes: UKI09577.1 or UKI10104.1

3. O3-Acetyl-L-serine acetate-lyase (adding hydrogen sulfide), EC 2.5.1.47, 2.5.1.48
   H2S2O3 + O-Acetyl-L-serine <=> S-sulfocysteine + Acetate + H+  (cytosol)
   Genes: UKI10104.1

4. L-Cysteine:2-oxoglutarate aminotransferase, EC 2.6.1.1, 2.6.1.3
   2-Oxoglutarate + L-Cysteine <=> Mercaptopyruvate + L-Glutamate  (cytosol)
   Genes: UKI06105.1 or UKI09073.1 or UKI07541.1 or UKI09362.1 or UKI07646.1 or UKI10893.1 or UKI11606.1 or UKI05254.1 or UKI05466.1 or UKI07954.1 or UKI08871.1 or UKI11259.1 or UKI06586.1 or UKI06544.1 or UKI07814.1

5. O-Succinyl-L-homoserine succinate-lyase (adding cysteine), EC 2.5.1.48, 4.2.99.9
   L-Cysteine + O-Succinyl-L-homoserine <=> (2R)-2-azaniumyl-4-{[(2R)-2-azaniumyl-2-carboxylatoethyl]sulfanyl}butanoate + Succinate + H+  (cytosol)
   Genes: UKI06040.1 or UKI06133.1 or UKI05073.1

6. O4-succinyl-L-homoserine:hydrogen sulfide S-(3-amino-3-carboxypropyl)transferase, EC 2.5.1.-, 2.5.1.48
   O-Succinyl-L-homoserine + H2S => Homocysteine + Succinate  (cytosol)
   Genes: UKI06040.1 or UKI06133.1 or UKI05073.1

7. 5-Methyltetrahydropteroyltri-L-glutamate:L-homocysteine S-methyltransferase, EC 2.1.1.14
   Homocysteine + 5-Methyltetrahydropteroyltri-L-glutamate <=> L-Methionine + Tetrahydropteroyltri-L-glutamate  (cytosol)
   Genes: UKI05514.1

8. ATP:L-methionine S-adenosyltransferase, EC 2.5.1.6
   H2O + ATP + L-Methionine => Phosphate + PPi + S-Adenosyl-L-methionine + H+  (cytosol)
   Genes: UKI09907.1

9. S-adenosyl-L-methionine carboxy-lyase [(5-deoxy-5-adenosyl)(3-aminopropyl)methylsulfonium-forming], EC 4.1.1.50
   S-Adenosyl-L-methionine + H+ => CO2 + S-Adenosylmethioninamine  (cytosol)
   Genes: UKI08832.1

10. S-Adenosylmethioninamine:putrescine 3-aminopropyltransferase, EC 2.5.1.16
   S-Adenosylmethioninamine + Putrescine => H+ + 5-Methylthioadenosine + Spermidine  (cytosol)
   Genes: UKI08769.1 or UKI10055.1

11. Methylthioadenosine methylthioribohydrolase, EC 3.2.2.16, 3.2.2.9
   5-Methylthioadenosine + H2O <=> Adenine + 5-Methylthio-D-ribose  (cytosol)
   Genes: (UKI11762.1 or UKI11528.1) and (UKI11762.1 or UKI11528.1)

12. S-Adenosyl-L-homocysteine homocysteinylribohydrolase, EC 3.2.2.9
   H2O + S-Adenosyl-homocysteine <=> S-Ribosylhomocysteine + Adenine  (cytosol)
   Genes: UKI11762.1 or UKI11528.1

13. S-adenosyl-L-methionine:premithramycin-A3' C-methyltransferase, EC 2.1.1.-
   S-Adenosyl-L-methionine => S-Adenosyl-homocysteine + H+  (cytosol)

14. S-Adenosyl-L-homocysteine hydrolase, EC 3.3.1.1
   H2O + S-Adenosyl-homocysteine <=> Homocysteine + Adenosine  (cytosol)
   Genes: UKI06922.1

15. 5-Methyltetrahydrofolate:L-homocysteine S-methyltransferase, EC 2.1.1.13
   Homocysteine + 5-Methyltetrahydrofolate <=> L-Methionine + Tetrahydrofolate  (cytosol)
   Genes: UKI08620.1 or UKI08625.1

16. L-methionine:oxidized-thioredoxin S-oxidoreductase, EC 1.8.4.13, 1.8.4.14
   H2O + L-Methionine + trdox <=> L-Methionine S-oxide + trdrd  (cytosol)
   Genes: UKI10613.1 or UKI05092.1

17. O-acetyl-L-homoserine acetate-lyase (L-homocysteine forming)
   O-Acetyl-L-homoserine + H2S2O3 + trdrd => Acetate + H+ + Sulfite + Homocysteine + trdox  (cytosol)
   Genes: UKI06040.1 or UKI06133.1 or UKI05073.1

18. Acetyl-CoA:L-homoserine O-acetyltransferase, EC 2.3.1.31
   Acetyl-CoA + L-Homoserine => CoA + O-Acetyl-L-homoserine  (cytosol)
   Genes: UKI08381.1

19. O-acetyl-L-homoserine:hydrogen sulfide S-(3-amino-3-carboxypropyl)transferase, EC 2.5.1.49, 4.2.99.10
   H2S + O-Acetyl-L-homoserine => Acetate + Homocysteine  (cytosol)
   Genes: UKI06040.1 or UKI06133.1 or UKI05073.1